Secondary transporters in an organism or community that the file does not name
Subsystem of SRR9205987.asm1 (Gibbons-Lab/2021_microbiome_course_data), a genome-scale metabolic model of an organism or community that the file does not name. It holds 3 reactions and 3 genes.
The model file names no subsystems; reactions are grouped by the subsystem or pathway that their identifiers have in BiGG, VMH, KEGG or MetaCyc, so a group may be only a fragment of its pathway.

1. CAt6
   Calcium [cytosol] + Sodium [extracellular space] <-> Calcium [extracellular space] + Sodium [cytosol]
   Genes: k141_3_58

2. GALt2_3
   Beta D-Galactose [extracellular space] + H+ [extracellular space] -> Beta D-Galactose [cytosol] + H+ [cytosol]

3. NAt6
   H+ [extracellular space] + Sodium [extracellular space] -> H+ [cytosol] + Sodium [cytosol]
   Genes: k141_27_59 or k141_36_14

Genes: k141_3_58, k141_27_59, k141_36_14